Lactobacillus ruminis strain ATCC 27780 (Tjmoutinho/Lactobacillus): Exchange and demand reactions
Organism: Ligilactobacillus ruminis
85 reactions.

Boundary reactions, extracellular, both ways: L-methionine R-oxide; Pb; Glycine; H+; L-alanylglycine; ala-L-Thr-L; ala-L-glu-L; Salicin; Cd2+; GLUM; D-Fructose; Glycerol-3-phosphate; H2O; Cu2+; D-Mannitol; Cys-Gly; NH3; Fe2+; Maltose; Glycerol; Gly-Met; Phosphate; L-Methionine; Zn2+; ala-L-asp-L; Sucrose; Dulcose; Gly-Phe; D-Serine; L-Serine; D-Methionine; N-Acetyl-D-glucosamine; Gly-Cys; Ursin; XAN; Gly-Gln; Allantoin; Riboflavin; Sorbitol; D-Alanine; Cytosine; Mg; D-Mannose; Thiamin; L-Lysine; Gly-Tyr; fe3; Na+; Mn2+; L-Methionine S-oxide; Hg2+; Ala-Leu; gly-asp-L; D-Glucose; TRHL; HYXN; gly-pro-L; Gly-Leu; BIOT; O2; gly-glu-L; Ala-Gln; Uracil; met-L-ala-L; gly-asn-L; K+; Ala-His; CELB; CO2; Sulfate; Cl-; Menaquinone 7; Ca2+; Co2+; PAN; L-Valine; Folate; L-Isoleucine; Spermidine; Lanosterol; L-Tryptophan; Cobinamide; ocdca; Heme.

Boundary reactions, cytosol, both ways: Biomass.